One subsystem of Path2Models BMID000000142296, a genome-scale metabolic model of Streptococcus suis SS12: 3 reactions and 4 genes.
The model assigns no subsystems; reactions are grouped by the KEGG pathway of their KEGG reaction, so a group may be only a fragment of its pathway. Arrows are two-way because the pipeline did not curate directions.

1. D-alanine:D-alanine ligase (ADP-forming), EC 6.3.2.4
   H(+) + D-alanyl-D-alanine + ADP + phosphate <-> 2 D-alanine zwitterion + ATP  (intracellular)
   Genes: SSU12_1248

2. alanine racemase, EC 5.1.1.1
   D-alanine zwitterion <-> L-alanine zwitterion  (intracellular)
   Genes: SSU12_1752

3. D-Alanine:poly(ribitol phosphate) ligase (AMP-forming), EC 6.1.1.13
   H(+) + diphosphate(3-) + AMP + O-D-alanyl-poly(ribitol phosphate) <-> D-alanine zwitterion + poly(ribitol phosphate) + ATP  (intracellular)
   Genes: SSU12_0595 or SSU12_0597

Subsystem: D-Alanine metabolism